Phenylalanine metabolism in Escherichia coli str. K-12 substr. MG1655
Subsystem of AGORA 1.03 Escherichia coli str. K-12 substr. MG1655, a genome-scale metabolic model of Escherichia coli str. K-12 substr. MG1655. It holds 26 reactions and 27 genes.

1. 3-hydroxycinnamate hydroxylase (3HCINNMH), EC 1.14.13.127
   3-hydroxycinnamic acid + H+ + NADH + O2 → 2,3-dihydroxicinnamic acid + H2O + NAD+  (cytosol)
   Genes: 511145.12.peg.355

2. 3-(3-hydroxy-phenyl)propionate hydroxylase (3HPPPNH), EC 1.14.13.127
   3-(3-hydroxy-phenyl)propionate + H+ + NADH + O2 → 3-(2,3-Dihydroxyphenyl)propanoate + H2O + NAD+  (cytosol)
   Genes: 511145.12.peg.355

3. Cinnamate dioxygenase (CINNDO), EC 1.14.12.19
   trans-Cinnamate + H+ + NADH + O2 → cis-3-(3-carboxyethenyl)-3,5-cyclohexadiene-1,2-diol + NAD+  (cytosol)
   Genes: 511145.12.peg.2639 and 511145.12.peg.2640

4. 2,3-dihydroxycinnamate dehydrogenase (DHCIND), EC 1.3.1.87
   cis-3-(3-carboxyethenyl)-3,5-cyclohexadiene-1,2-diol + NAD+ → 2,3-dihydroxicinnamic acid + H+ + NADH  (cytosol)
   Genes: 511145.12.peg.2642

5. 3-deoxy-D-arabino-heptulosonate 7-phosphate synthetase (DDPA), EC 2.5.1.54
   D-Erythrose 4-phosphate + H2O + Phosphoenolpyruvate → 2-Dehydro-3-deoxy-D-arabino-heptonate 7-phosphate + phosphate  (cytosol)
   Genes: 511145.12.peg.1775 or 511145.12.peg.2699 or 511145.12.peg.779

6. 3-dehydroquinate synthase (DHQS), EC 4.2.3.4
   2-Dehydro-3-deoxy-D-arabino-heptonate 7-phosphate → 3-Dehydroquinate + phosphate  (cytosol)
   Genes: 511145.12.peg.3482

7. 3-dehydroquinate dehydratase, irreversible (DHQTi), EC 4.2.1.10
   3-Dehydroquinate → 3-Dehydroshikimate + H2O  (cytosol)
   Genes: 511145.12.peg.1764

8. shikimate dehydrogenase (SHK3Dr), EC 1.1.1.25, 1.1.1.282
   3-Dehydroshikimate + H+ + NADPH ⇌ NADP+ + Shikimate  (cytosol)
   Genes: 511145.12.peg.1763 or 511145.12.peg.3375

9. shikimate kinase (SHKK), EC 2.7.1.71
   ATP + Shikimate → ADP + H+ + Shikimate 5-phosphate  (cytosol)
   Genes: 511145.12.peg.3483 or 511145.12.peg.400

10. 3-phosphoshikimate 1-carboxyvinyltransferase (PSCVT), EC 2.5.1.19
   Phosphoenolpyruvate + Shikimate 5-phosphate ⇌ 5-O-(1-Carboxyvinyl)-3-phosphoshikimate + phosphate  (cytosol)
   Genes: 511145.12.peg.939

11. chorismate synthase (CHORS), EC 4.2.3.5
   5-O-(1-Carboxyvinyl)-3-phosphoshikimate → chorismate + phosphate  (cytosol)
   Genes: 511145.12.peg.2425

12. chorismate mutase (CHORM), EC 5.4.99.5
   chorismate → Prephenate  (cytosol)
   Genes: 511145.12.peg.2697 or 511145.12.peg.2698

13. L-arogenate:2-oxoglutarate aminotransferase (LARGNAT)
   L-Arogenate + Oxaloacetate ⇌ L-aspartate(1-) + Prephenate  (cytosol)
   Genes: 511145.12.peg.4173 or 511145.12.peg.959

14. prephenate dehydratase (PPNDH), EC 4.2.1.51, 4.2.1.91
   H+ + Prephenate → CO2 + H2O + keto-phenylpyruvate  (cytosol)
   Genes: 511145.12.peg.2697

15. Phenylalanine Transaminase (PHETA1), EC 2.6.1.1, 2.6.1.5, 2.6.1.57
   2-Oxoglutarate + L-phenylalanine ⇌ L-glutamate(1-) + keto-phenylpyruvate  (cytosol)
   Genes: 511145.12.peg.2098

16. 2-hydroxy-6-ketonona-2,4-dienedioic acid hydrolase (HKNDDH), EC 3.7.1.14
   H2O + 2-Hydroxy-6-oxonona-2,4-diene-1,9-dioate → H+ + 2-Oxopent-4-enoate + Succinate  (cytosol)
   Genes: 511145.12.peg.357

17. 2-oxopent-4-enoate hydratase (OP4ENH), EC 4.2.1.80
   H2O + 2-Oxopent-4-enoate → 4-Hydroxy-2-oxopentanoate  (cytosol)
   Genes: 511145.12.peg.358

18. 4-hydroxy-2-oxopentanoate aldolase (HOPNTAL), EC 4.1.2, 4.1.2.n4, 4.1.3.39
   4-Hydroxy-2-oxopentanoate → acetaldehyde + pyruvate  (cytosol)
   Genes: 511145.12.peg.360

19. 2-hydroxy-6-ketononotrienedioate hydrolase (HKNTDH), EC 3.7.1.14
   H2O + 2-hydroxy-6-ketononatrienedioate → Fumarate + H+ + 2-Oxopent-4-enoate  (cytosol)
   Genes: 511145.12.peg.357

20. Melilotate 3-monooxygenase (MELTOX)
   H+ + Melilotate + NADH + O2 → 3-(2,3-Dihydroxyphenyl)propanoate + H2O + NAD+  (cytosol)
   Genes: 511145.12.peg.355

21. Phenylpropanoate Dioxygenase (PPPNDO), EC 1.14.12.19
   H+ + NADH + O2 + Phenylpropanoate → cis-3-(3-carboxyethyl)-3,5-cyclohexadiene-1,2-diol + NAD+  (cytosol)
   Genes: 511145.12.peg.2639 and 511145.12.peg.2640 and 511145.12.peg.2641 and 511145.12.peg.2643

22. 2,3-dihydroxyphenylpropionate dehydrogenase (DHPPD), EC 1.3.1.87
   cis-3-(3-carboxyethyl)-3,5-cyclohexadiene-1,2-diol + NAD+ → 3-(2,3-Dihydroxyphenyl)propanoate + H+ + NADH  (cytosol)
   Genes: 511145.12.peg.2642

23. Phenylacetaldehyde:NAD+ Oxidoreductase Phenylalanine Metabolism Styrene Degradation (r0545)
   H2O + NAD+ + phenylacetaldehyde → 2 H+ + NADH + phenylacetate  (cytosol)
   Genes: 511145.12.peg.1448

24. Phenylacetate Coenzyme A Ligase (PACCOAL), EC 6.2.1.30
   ATP + CoA + phenylacetate → AMP + phenylacetyl-CoA(4-) + Diphosphate  (cytosol)
   Genes: 511145.12.peg.1461

25. predicted multicomponent oxygenase/reductase subunit for phenylacetic acid degradation (PHACOAO)
   H2O + O2 + phenylacetyl-CoA(4-) → cis-dihydrodiol derivative of phenylacetyl-CoA  (cytosol)

26. Beta-ketoadipyl-CoA thiolase (KACOAT2)
   CoA + cis-dihydrodiol derivative of phenylacetyl-CoA + H2O → Acetyl-CoA + 3-hydroxyadipyl-CoA  (cytosol)